noduleModel (diCenzo-Lab/011_2023_Soybean_FBA): OF
Organism: an organism or community that the file does not name
5 reactions and 22 genes.
The model file names no subsystems; reactions are grouped by the subsystem or pathway that their identifiers have in BiGG, VMH, KEGG or MetaCyc, so a group may be only a fragment of its pathway.

1. Bacteroid_BIOMASS
   0.266 Bacteroid_accoa + 0.568 Bacteroid_ala__L + 0.0631 Bacteroid_amp + 0.0121 Bacteroid_arab__L + 0.2 Bacteroid_arg__L + 0.21 Bacteroid_asn__L + 0.21 Bacteroid_asp__L + 24.337 Bacteroid_atp + 1.8488 Bacteroid_bhb + 0.00048 Bacteroid_clpn160 + 0.0649 Bacteroid_cmp + 0.023 Bacteroid_cys__L + 0.0175 Bacteroid_damp + 0.0311 Bacteroid_dcmp + 0.0311 Bacteroid_dgmp + 0.0175 Bacteroid_dtmp + 0.0434 Bacteroid_fuc__L + 0.177 Bacteroid_gal + 0.1942 Bacteroid_galur + 0.0049 Bacteroid_gam + 0.4053 Bacteroid_glc_A + 0.242 Bacteroid_gln__L + 0.242 Bacteroid_glu__L + 0.433 Bacteroid_gly + 0.0817 Bacteroid_gmp + 15.885 Bacteroid_h2o + 0.074 Bacteroid_his__L + 0.21 Bacteroid_ile__L + 0.0027 Bacteroid_kdo2 + 0.345 Bacteroid_leu__L + 0.419 Bacteroid_lys__L + 0.2223 Bacteroid_man + 0.126 Bacteroid_met__L + 0.00422 Bacteroid_pchol + 0.0071 Bacteroid_pe160 + 0.0262 Bacteroid_peptidom + 0.00197 Bacteroid_pg160 + 0.172 Bacteroid_phe__L + 0.000223 Bacteroid_pheme + 0.177 Bacteroid_pro__L + 0.293 Bacteroid_ser__L + 0.251 Bacteroid_thr__L + 0.0058 Bacteroid_tllipid4 + 0.023 Bacteroid_trp__L + 0.126 Bacteroid_tyr__L + 0.0531 Bacteroid_ump + 0.317 Bacteroid_val__L + 0.0126 Bacteroid_xyl__D -> 24.337 Bacteroid_adp + 0.266 Bacteroid_coa + 24.337 Bacteroid_h + 24.337 Bacteroid_pi  (cytosol)

2. Bacteroid_OF_SNF_1
   Bacteroid_ala__L [cytosol] + Bacteroid_asp__L [cytosol] + Bacteroid_bhb [cytosol] + Bacteroid_nh3 [cytosol] + 0.01 Bacteroid_pheme [cytosol] -> Bacteroid_MNXM15 [extracellular space] + 0.01 Bacteroid_MNXM249 [extracellular space] + Bacteroid_MNXM32 [extracellular space] + Bacteroid_MNXM42 [extracellular space]
   Genes: (Bacteroid_bsr0470 and Bacteroid_blr0469 and Bacteroid_blr0468 and Bacteroid_blr0467) and ((Bacteroid_bll0102 or Bacteroid_bll4384 or Bacteroid_bll7600 or Bacteroid_blr3096) and (Bacteroid_bll7598 or Bacteroid_blr3098) and (Bacteroid_bll7597 or Bacteroid_bll7599) and Bacteroid_blr3097) and ((Bacteroid_bll1023 or Bacteroid_bll2909 or Bacteroid_blr4446) and (Bacteroid_blr2912 or Bacteroid_blr4447) and (Bacteroid_blr2913 or Bacteroid_blr4448) and (Bacteroid_blr3099 or Bacteroid_blr4449))

3. Bacteroid_OF_SNF_2
   Bacteroid_bhb [cytosol] + Bacteroid_nh3 [cytosol] + 0.01 Bacteroid_pheme [cytosol] -> Bacteroid_MNXM15 [extracellular space] + 0.01 Bacteroid_MNXM249 [extracellular space]
   Genes: Bacteroid_bsr0470 and Bacteroid_blr0469 and Bacteroid_blr0468 and Bacteroid_blr0467

4. Bacteroid_OF_SNF_3
   Bacteroid_ala__L [cytosol] + Bacteroid_bhb [cytosol] + Bacteroid_nh3 [cytosol] + 0.01 Bacteroid_pheme [cytosol] -> Bacteroid_MNXM15 [extracellular space] + 0.01 Bacteroid_MNXM249 [extracellular space] + Bacteroid_MNXM32 [extracellular space]
   Genes: (Bacteroid_bsr0470 and Bacteroid_blr0469 and Bacteroid_blr0468 and Bacteroid_blr0467) and ((Bacteroid_bll1023 or Bacteroid_bll2909 or Bacteroid_blr4446) and (Bacteroid_blr2912 or Bacteroid_blr4447) and (Bacteroid_blr2913 or Bacteroid_blr4448) and (Bacteroid_blr3099 or Bacteroid_blr4449))

5. Bacteroid_OF_SNF_4
   Bacteroid_ala__L [cytosol] + Bacteroid_bhb [cytosol] + 0.01 Bacteroid_pheme [cytosol] -> 0.01 Bacteroid_MNXM249 [extracellular space] + Bacteroid_MNXM32 [extracellular space]
   Genes: (Bacteroid_bsr0470 and Bacteroid_blr0469 and Bacteroid_blr0468 and Bacteroid_blr0467) and ((Bacteroid_bll1023 or Bacteroid_bll2909 or Bacteroid_blr4446) and (Bacteroid_blr2912 or Bacteroid_blr4447) and (Bacteroid_blr2913 or Bacteroid_blr4448) and (Bacteroid_blr3099 or Bacteroid_blr4449))